One subsystem of Path2Models BMID000000142409, a genome-scale metabolic model of Chlamydia psittaci WS/RT/E30: 9 reactions and 6 genes.
The model assigns no subsystems; reactions are grouped by the KEGG pathway of their KEGG reaction, so a group may be only a fragment of its pathway. Arrows are two-way because the pipeline did not curate directions.

- H2O + D-erythrose 4-phosphate(2-) + phosphoenolpyruvate ⇌ 7-phospho-2-dehydro-3-deoxy-D-arabino-heptonate + phosphate in the intracellular. Phosphoenolpyruvate:D-erythrose-4-phosphate C-(1-carboxyvinyl)transferase (phosphate hydrolysing, 2-carboxy-2-oxoethyl-forming) (EC 2.5.1.54, 4.1.2.15), encoded by B601_0289.
- (-)-3-dehydroquinate + phosphate ⇌ 7-phospho-2-dehydro-3-deoxy-D-arabino-heptonate in the intracellular. 2-Dehydro-3-deoxy-D-arabino-heptonate 7-phosphate phosphate-lyase (cyclyzing) (EC 4.2.3.4, 4.6.1.3), encoded by B601_0774.
- chorismate(2-) + phosphate ⇌ 5-O-(1-carboxylatovinyl)-3-phosphonatoshikimate in the intracellular. 5-O-(1-Carboxyvinyl)-3-phosphoshikimate phosphate-lyase (chorismate-forming) (EC 4.2.3.5), encoded by B601_0773.
- 3-phosphoshikimate + phosphoenolpyruvate ⇌ 5-O-(1-carboxylatovinyl)-3-phosphonatoshikimate + phosphate in the intracellular. Phosphoenolpyruvate:3-phosphoshikimate 5-O-(1-carboxyvinyl)-transferase (EC 2.5.1.19), encoded by B601_0771.
- H(+) + 3-phosphoshikimate + ADP ⇌ ATP + shikimate in the intracellular. ATP:shikimate 3-phosphotransferase (EC 2.7.1.71), encoded by B601_0772.
- H(+) + NADPH + 3-Dehydroshikimate ⇌ NADP(+) + shikimate in the intracellular. Shikimate:NADP+ 3-oxidoreductase (EC 1.1.1.25, 1.1.1.282), encoded by B601_0775.
- 3-Dehydroshikimate + pyrroloquinoline quinol(3-) ⇌ pyrroloquinoline quinone + shikimate in the intracellular. Shikimate:pyrroloquinoline-quinone 3-oxidoreductase (EC 1.1.5.8, 1.1.99.25), encoded by B601_0775.
- H(+) + NADH(2-) + 3-Dehydroshikimate ⇌ shikimate + NAD(+) in the intracellular. shikimate:NAD+ 3-oxidoreductase (EC 1.1.1.-, 1.1.1.25, 1.1.1.282), encoded by B601_0775.
- H2O + 3-Dehydroshikimate ⇌ (-)-3-dehydroquinate in the intracellular. 3-Dehydroquinate hydro-lyase (EC 4.2.1.10), encoded by B601_0775.

Subsystem: Phenylalanine, tyrosine and tryptophan biosynthesis